Histidine metabolism in Rhodopseudomonas palustris CGA009
Subsystem of Rhodopseudomonas palustris CGA009 (jmcamza/biotech-strains-gems), a genome-scale metabolic model of Rhodopseudomonas palustris CGA009. It holds 14 reactions and 16 genes.
The model file names no subsystems; reactions are grouped by the subsystem or pathway that their identifiers have in BiGG, VMH, KEGG or MetaCyc, so a group may be only a fragment of its pathway.

- H2O + N-Formyl-L-glutamate → Formate + L-Glutamate + 2 H+ in the cytosol. N-Formyl-L-glutamate amidohydrolase (EC 3.5.1.68), encoded by I8G32_RS04625.
- L-Glutamate + 3-(Imidazol-4-yl)-2-oxopropyl phosphate → 2-Oxoglutarate + L-Histidinol phosphate in the cytosol. Histidinol-phosphate transaminase (EC 2.6.1.9), encoded by hisC.
- H2O + L-Histidinol phosphate → L-Histidinol + Phosphate in the cytosol. Histidinol-phosphatase (EC 3.1.3.15), encoded by hisB or I8G32_RS04790.
- H2O + L-Histidinol + 2 Nicotinamide adenine dinucleotide → 3 H+ + L-Histidine + 2 Nicotinamide adenine dinucleotide - reduced in the cytosol. Histidinol dehydrogenase (EC 1.1.1.23), encoded by hisD.
- L-Histidine → Ammonium + Urocanate in the cytosol. Histidase r (EC 4.3.1.3), encoded by I8G32_RS20005.
- H2O + Urocanate → 4-Imidazolone-5-propanoate in the cytosol. Urocanase (EC 4.2.1.49), no gene assigned.
- H2O + 4-Imidazolone-5-propanoate → H+ + N-Formimidoyl-L-glutamate in the cytosol. Imidazolonepropionase (EC 3.5.2.7), encoded by I8G32_RS10750.
- ATP + Alpha-D-Ribose 5-phosphate ⇌ AMP + H+ + 5-Phospho-alpha-D-ribose 1-diphosphate in the cytosol. Phosphoribosylpyrophosphate synthetase (EC 2.7.6.1), encoded by I8G32_RS21380 or I8G32_RS22500.
- ATP + 5-Phospho-alpha-D-ribose 1-diphosphate → Diphosphate + 1-(5-Phosphoribosyl)-ATP in the cytosol. ATP phosphoribosyltransferase (EC 2.4.2.17), encoded by hisG.
- H2O + 1-(5-Phosphoribosyl)-ATP → H+ + Diphosphate + 1-(5-Phosphoribosyl)-AMP in the cytosol. Phosphoribosyl-ATP pyrophosphatase (EC 3.6.1.31), encoded by I8G32_RS01630 or hisI or hisE.
- H2O + 1-(5-Phosphoribosyl)-AMP → 1-(5-Phosphoribosyl)-5-[(5-phosphoribosylamino)methylideneamino]imidazole-4-carboxamide in the cytosol. Phosphoribosyl-AMP cyclohydrolase (EC 3.5.4.19), encoded by I8G32_RS01630 or hisI or hisE.
- 1-(5-Phosphoribosyl)-5-[(5-phosphoribosylamino)methylideneamino]imidazole-4-carboxamide ⇌ 5-[(5-phospho-1-deoxyribulos-1-ylamino)methylideneamino]-1-(5-phosphoribosyl)imidazole-4-carboxamide in the cytosol. 1-(5-phosphoribosyl)-5-[(5-phosphoribosylamino)methylideneamino)imidazole-4-carboxamide isomerase (EC 5.3.1.16), encoded by hisA.
- L-Glutamine + 5-[(5-phospho-1-deoxyribulos-1-ylamino)methylideneamino]-1-(5-phosphoribosyl)imidazole-4-carboxamide → 5-Amino-1-(5-Phospho-D-ribosyl)imidazole-4-carboxamide + D-erythro-1-(Imidazol-4-yl)glycerol 3-phosphate + L-Glutamate + H+ in the cytosol. Imidazole-glycerol-3-phosphate synthase (EC 4.1.3.-), encoded by hisH and hisF.
- D-erythro-1-(Imidazol-4-yl)glycerol 3-phosphate → H2O + 3-(Imidazol-4-yl)-2-oxopropyl phosphate in the cytosol. Imidazoleglycerol-phosphate dehydratase (EC 4.2.1.19), encoded by hisB.